Pseudomonas_aeruginosa_M55212_SEED_model (liaochen1988/Source_code_for_Pseudomonas_Metabolomics_Paper): Reactions with no subsystem (part 2 of 3)
Organism: Pseudomonas aeruginosa
425 reactions and 322 genes.

reaction | equation | compartment | EC | gene rule | PMID
glycerol-3-phosphate dehydrogenase (menaquinone-8) | Glycerol-3-phosphate + Menaquinone 8 → Glycerone-phosphate + Menaquinol 8 | cytosol_0 | 1.1.99.5 | fig|287.6624.peg.2148 or fig|287.6624.peg.1527 | -
fumarate reductase | Fumarate + Menaquinol 8 ⇌ Succinate + Menaquinone 8 | cytosol_0 | 1.3.99.1 | fig|287.6624.peg.4337 or unknown genes and fig|287.6624.peg.4335 and unknown genes and fig|287.6624.peg.4336) or (fig|287.6624.peg.4337 and fig|287.6624.peg.4338) | -
fumarate reductase | Fumarate + 2-Demethylmenaquinol 8 ⇌ Succinate + 2-Demethylmenaquinone 8 | cytosol_0 | 1.3.99.1 | fig|287.6624.peg.4337 or (fig|287.6624.peg.4336 and unknown genes and fig|287.6624.peg.4335 and unknown genes or (fig|287.6624.peg.4337 and fig|287.6624.peg.4338) | -
quinone reductase | NADH + H+ + 2-Demethylmenaquinone 8 → NAD + 2-Demethylmenaquinol 8 | cytosol_0 | 1.6.5.2, 1.6.5.3 | fig|287.6624.peg.2997 or fig|287.6624.peg.2615 | -
Glycolate oxidase | Glycolate + 2-Demethylmenaquinone 8 → Glyoxalate + 2-Demethylmenaquinol 8 | cytosol_0 | - | fig|287.6624.peg.6820 and fig|287.6624.peg.6818 and fig|287.6624.peg.6819 | -
aldehyde dehydrogenase (glyoxylate, NAD) | H2O + NAD + Glyoxalate ⇌ NADH + 2 H+ + Oxalate | cytosol_0 | - | fig|287.6624.peg.397 or fig|287.6624.peg.4761 or fig|287.6624.peg.801 or fig|287.6624.peg.6777 or fig|287.6624.peg.1044 or fig|287.6624.peg.243 or fig|287.6624.peg.4910 | -
Glycolate oxidase | Glycolate + Ubiquinone-8 ⇌ Glyoxalate + Ubiquinol-8 | cytosol_0 | - | fig|287.6624.peg.6819 and fig|287.6624.peg.6818 and fig|287.6624.peg.6820 | -
S-adenosylmethione:2-demethylmenaquinone methyltransferase | 2-Demethylmenaquinone 8 + S-Adenosyl-L-methionine → S-Adenosyl-homocysteine + Menaquinone 8 + H+ | cytosol_0 | - | unknown gene | -
S-Adenosyl-L-methionine:calmodulin-L-lysine N6-methyltransferase | S-Adenosyl-L-methionine + Calmodulin L-lysine ⇌ S-Adenosyl-homocysteine + H+ + Calmodulin N6-methyl-L-lysine | cytosol_0 | 2.1.1.60 | fig|287.6624.peg.2006 | -
S adenosyl L methionine E prop 1 ene 1 2 3 tricarboxylate 2 O methyltransferase | S-Adenosyl-L-methionine + trans-Aconitate ⇌ S-Adenosyl-homocysteine + (E)-3-(Methoxycarbonyl)pent-2-enedioate | cytosol_0 | 2.1.1.144 | fig|287.6624.peg.5463 | -
NADH dehydrogenase (menaquinone-8 & 0 protons) | NADH + H+ + Menaquinone 8 → NAD + Menaquinol 8 | cytosol_0 | 1.6.5.3 | fig|287.6624.peg.2615 or fig|287.6624.peg.2997 | -
Malate dehydrogenase (menaquinone 8 as acceptor) | L-Malate + Menaquinone 8 → Oxaloacetate + Menaquinol 8 | cytosol_0 | 1.1.99.16 | fig|287.6624.peg.1643 or fig|287.6624.peg.5928 | -
L-Lactate dehydrogenase (menaquinone) | L-Lactate + Menaquinone 8 → Pyruvate + Menaquinol 8 | cytosol_0 | 1.1.2.3 | fig|287.6624.peg.6065 or fig|287.6624.peg.5263 | -
2-Acetolactate pyruvate-lyase (carboxylating) | TPP + ALCTT ⇌ Pyruvate + 2-Hydroxyethyl-ThPP | cytosol_0 | 2.2.1.6 | fig|287.6624.peg.5985 and fig|287.6624.peg.5984 | -
(S)-2-Aceto-2-hydroxybutanoate pyruvate-lyase (carboxylating) | 2-Oxobutyrate + 2-Hydroxyethyl-ThPP ⇌ TPP + 2-Aceto-2-hydroxybutanoate | cytosol_0 | 2.2.1.6 | fig|287.6624.peg.5984 and fig|287.6624.peg.5985 | -
Glycolate oxidase | Glycolate + Menaquinone 8 → Glyoxalate + Menaquinol 8 | cytosol_0 | - | fig|287.6624.peg.6819 and fig|287.6624.peg.6818 and fig|287.6624.peg.6820 | -
Lysophospholipase L2 (2-acylglycerophosphotidate, n-C16:0) | H2O + 2-hexadecanoyl-sn-glycerol 3-phosphate ⇌ 2 H+ + Glycerol-3-phosphate + Palmitate | cytosol_0 | 3.1.1.5 | fig|287.6624.peg.336 or fig|287.6624.peg.1803 | -
glycerol-3-phosphate acyltransferase (C14:0) | Glycerol-3-phosphate + Myristoyl-ACP → ACP + 1-tetradecanoyl-sn-glycerol 3-phosphate | cytosol_0 | 2.3.1.15 | fig|287.6624.peg.1437 | -
myristoyl-1-acylglycerol-3-phosphate O-acyltransferase | H+ + Myristoyl-CoA + 1-tetradecanoyl-sn-glycerol 3-phosphate → CoA + 1,2-ditetradecanoyl-sn-glycerol 3-phosphate | cytosol_0 | 2.3.1.51 | fig|287.6624.peg.389 | -
CDP-diacylglycerol synthetase (n-C14:0) | CTP + 1,2-ditetradecanoyl-sn-glycerol 3-phosphate ⇌ PPi + H+ + CDP-1,2-ditetradecanoylglycerol | cytosol_0 | 2.7.7.41 | fig|287.6624.peg.1459 or fig|287.6624.peg.5430 | -
Phosphatidylserine syntase (n-C14:0) | L-Serine + CDP-1,2-ditetradecanoylglycerol → CMP + 2 H+ + phosphatidylserine ditetradecanoyl | cytosol_0 | 2.7.8.8 | fig|287.6624.peg.5982 | -
Phosphatidylserine decarboxylase (n-C14:0) | 2 H+ + phosphatidylserine ditetradecanoyl ⇌ CO2 + phosphatidylethanolamine ditetradecanoyl | cytosol_0 | 4.1.1.65 | fig|287.6624.peg.6257 | -
Phosphatidylglycerol synthase (n-C14:0) | Glycerol-3-phosphate + CDP-1,2-ditetradecanoylglycerol ⇌ CMP + Phosphatidylglycerophosphate ditetradecanoyl | cytosol_0 | 2.7.8.5 | fig|287.6624.peg.2727 | -
phosphatidylglycerol phosphate phosphatase (n-C14:0) | H2O + Phosphatidylglycerophosphate ditetradecanoyl → Phosphate + H+ + Phosphatidylglycerol ditetradecanoyl | cytosol_0 | 3.1.3.27 | fig|287.6624.peg.952 | -
diacylglycerol kinase (n-C14:0) | ATP + 1,2-Diacyl-sn-glycerol ditetradecanoyl ⇌ ADP + 1,2-ditetradecanoyl-sn-glycerol 3-phosphate | cytosol_0 | 2.7.1.107 | fig|287.6624.peg.1507 | -
Lysophospholipase L1 (2-acylglycerophosphotidate, n-C14:0) (periplasm) | H2O + 1-tetradecanoyl-sn-glycerol 3-phosphate ⇌ H+ + Glycerol-3-phosphate + Myristic acid | cytosol_0 | 3.1.1.5 | fig|287.6624.peg.1803 or fig|287.6624.peg.336 | -
glycerol-3-phosphate acyltransferase (C18:1) | 2 H+ + Glycerol-3-phosphate + Octadecenoyl-ACP → ACP + 1-octadec-11-enoyl-sn-glycerol 3-phosphate | cytosol_0 | 2.3.1.15 | fig|287.6624.peg.1437 | -
1-octadec-7-enoyl-sn-glycerol 3-phosphate O-acyltransferase (n-C18:1) | H+ + Octadecenoyl-ACP + 1-octadec-11-enoyl-sn-glycerol 3-phosphate → ACP + 1,2-dioctadec-11-enoyl-sn-glycerol 3-phosphate | cytosol_0 | 2.3.1.51 | fig|287.6624.peg.389 | -
diacylglycerol kinase (n-C18:1) | ATP + 1,2-Diacyl-sn-glycerol dioctadec-11-enoyl ⇌ ADP + 1,2-dioctadec-11-enoyl-sn-glycerol 3-phosphate | cytosol_0 | 2.7.1.107 | fig|287.6624.peg.1507 | -
CDP-diacylglycerol synthetase (n-C18:1) | CTP + 1,2-dioctadec-11-enoyl-sn-glycerol 3-phosphate ⇌ PPi + H+ + CDP-1,2-dioctadec-11-enoylglycerol | cytosol_0 | 2.7.7.41 | fig|287.6624.peg.5430 or fig|287.6624.peg.1459 | -
Phosphatidylserine syntase (n-C18:1) | L-Serine + CDP-1,2-dioctadec-11-enoylglycerol → CMP + 2 H+ + phosphatidylserine dioctadec-11-enoyl | cytosol_0 | 2.7.8.8 | fig|287.6624.peg.5982 | -
Phosphatidylserine decarboxylase (n-C18:1) | 2 H+ + phosphatidylserine dioctadec-11-enoyl ⇌ CO2 + phosphatidylethanolamine dioctadec-11-enoyl | cytosol_0 | 4.1.1.65 | fig|287.6624.peg.6257 | -
Phosphatidylglycerol synthase (n-C14:1) | Glycerol-3-phosphate + CDP-1,2-ditetradec-7-enoylglycerol ⇌ CMP + Phosphatidylglycerophosphate ditetradec-7-enoyl | cytosol_0 | 2.7.8.5 | fig|287.6624.peg.2727 | -
phosphatidylglycerol phosphate phosphatase (n-C14:1) | H2O + Phosphatidylglycerophosphate ditetradec-7-enoyl → Phosphate + H+ + Phosphatidylglycerol ditetradec-7-enoyl | cytosol_0 | 3.1.3.27 | fig|287.6624.peg.952 | -
Lysophospholipase L2 (2-acylglycerophosphotidate, n-C14:0) | H2O + 2-tetradecanoyl-sn-glycerol 3-phosphate ⇌ 2 H+ + Glycerol-3-phosphate + Myristic acid | cytosol_0 | 3.1.1.5 | fig|287.6624.peg.336 or fig|287.6624.peg.1803 | -
glycerol-3-phosphate acyltransferase (C14:1) | 2 H+ + Glycerol-3-phosphate + Tetradecenoyl-ACP → ACP + 1-tetradec-7-enoyl-sn-glycerol 3-phosphate | cytosol_0 | 2.3.1.15 | fig|287.6624.peg.1437 | -
Lysophospholipase L1 (2-acylglycerophosphotidate, n-C14:1) (periplasm) | H2O + 1-tetradec-7-enoyl-sn-glycerol 3-phosphate → 2 H+ + Glycerol-3-phosphate + tetradecenoate | cytosol_0 | 3.1.1.5 | fig|287.6624.peg.1803 or fig|287.6624.peg.336 | -
glycerol 3 phosphate acyl coa acyltransferase 16 0 | H+ + Glycerol-3-phosphate + Palmitoyl-CoA → CoA + 1-hexadecanoyl-sn-glycerol 3-phosphate | cytosol_0 | 2.3.1.15 | fig|287.6624.peg.1437 | -
1-hexadecanoyl-sn-glycerol 3-phosphate O-acyltransferase (n-C16:0) | H+ + Palmitoyl-ACP + 1-hexadecanoyl-sn-glycerol 3-phosphate → ACP + 1,2-dihexadecanoyl-sn-glycerol 3-phosphate | cytosol_0 | 2.3.1.51 | fig|287.6624.peg.389 | -
diacylglycerol kinase (n-C16:0) | ATP + 1,2-Diacyl-sn-glycerol dihexadecanoyl ⇌ ADP + 1,2-dihexadecanoyl-sn-glycerol 3-phosphate | cytosol_0 | 2.7.1.107 | fig|287.6624.peg.1507 | -
CDP-diacylglycerol synthetase (n-C16:0) | CTP + 1,2-dihexadecanoyl-sn-glycerol 3-phosphate ⇌ PPi + H+ + CDP-1,2-dihexadecanoylglycerol | cytosol_0 | 2.7.7.41 | fig|287.6624.peg.5430 or fig|287.6624.peg.1459 | -
Phosphatidylserine syntase (n-C16:0) | L-Serine + CDP-1,2-dihexadecanoylglycerol → CMP + 2 H+ + phosphatidylserine dihexadecanoyl | cytosol_0 | 2.7.8.8 | fig|287.6624.peg.5982 | -
Phosphatidylserine decarboxylase (n-C16:0) | 2 H+ + phosphatidylserine dihexadecanoyl ⇌ CO2 + phosphatidylethanolamine dihexadecanoyl | cytosol_0 | 4.1.1.65 | fig|287.6624.peg.6257 | -
palmitoyl-1-acylglycerol-3-phosphate O-acyltransferase | Palmitoyl-CoA + 1-hexadecanoyl-sn-glycerol 3-phosphate → CoA + 1,2-dihexadecanoyl-sn-glycerol 3-phosphate | cytosol_0 | 2.3.1.51 | fig|287.6624.peg.389 | -
glycerol-3-phosphate acyltransferase (C16:1) | 2 H+ + Glycerol-3-phosphate + Hexadecenoyl-ACP → ACP + 1-hexadec-9-enoyl-sn-glycerol 3-phosphate | cytosol_0 | 2.3.1.15 | fig|287.6624.peg.1437 | -
1-hexadec-7-enoyl-sn-glycerol 3-phosphate O-acyltransferase (n-C16:1) | H+ + Hexadecenoyl-ACP + 1-hexadec-9-enoyl-sn-glycerol 3-phosphate → ACP + 1,2-dihexadec-9-enoyl-sn-glycerol 3-phosphate | cytosol_0 | 2.3.1.51 | fig|287.6624.peg.389 | -
CDP-diacylglycerol synthetase (n-C16:1) | CTP + 1,2-dihexadec-9-enoyl-sn-glycerol 3-phosphate ⇌ PPi + H+ + CDP-1,2-dihexadec-9-enoylglycerol | cytosol_0 | 2.7.7.41 | fig|287.6624.peg.1459 or fig|287.6624.peg.5430 | -
Phosphatidylserine syntase (n-C16:1) | L-Serine + CDP-1,2-dihexadec-9-enoylglycerol → CMP + 2 H+ + phosphatidylserine dihexadec-9-enoyl | cytosol_0 | 2.7.8.8 | fig|287.6624.peg.5982 | -
Phosphatidylserine decarboxylase (n-C16:1) | 2 H+ + phosphatidylserine dihexadec-9-enoyl ⇌ CO2 + phosphatidylethanolamine dihexadec-9enoyl | cytosol_0 | 4.1.1.65 | fig|287.6624.peg.6257 | -
Phosphatidylglycerol synthase (n-C16:1) | Glycerol-3-phosphate + CDP-1,2-dihexadec-9-enoylglycerol ⇌ CMP + Phosphatidylglycerophosphate dihexadec-9-enoyl | cytosol_0 | 2.7.8.5 | fig|287.6624.peg.2727 | -
phosphatidylglycerol phosphate phosphatase (n-C16:1) | H2O + Phosphatidylglycerophosphate dihexadec-9-enoyl → Phosphate + H+ + Phosphatidylglycerol dihexadec-9-enoyl | cytosol_0 | 3.1.3.27 | fig|287.6624.peg.952 | -
diacylglycerol kinase (n-C16:1) | ATP + 1,2-Diacyl-sn-glycerol dihexadec-9-enoyl ⇌ ADP + 1,2-dihexadec-9-enoyl-sn-glycerol 3-phosphate | cytosol_0 | 2.7.1.107 | fig|287.6624.peg.1507 | -
Lysophospholipase L1 (2-acylglycerophosphotidate, n-C16:1) (periplasm) | H2O + 1-hexadec-9-enoyl-sn-glycerol 3-phosphate ⇌ 2 H+ + Glycerol-3-phosphate + hexadecenoate | cytosol_0 | 3.1.1.5 | fig|287.6624.peg.1803 or fig|287.6624.peg.336 | -
glycerol-3-phosphate acyltransferase (C16:0) | 2 H+ + Glycerol-3-phosphate + Palmitoyl-ACP → ACP + 1-hexadecanoyl-sn-glycerol 3-phosphate | cytosol_0 | 2.3.1.15 | fig|287.6624.peg.1437 | -
Lysophospholipase L1 (2-acylglycerophosphoethanolamine, n-C16:1) (periplasm) | H2O + 1-Acyl-sn-glycero-3-phosphoethanolamine hexadec-9-enoyl ⇌ H+ + Glycerophosphoethanolamine + hexadecenoate | cytosol_0 | 3.1.1.5 | fig|287.6624.peg.1803 or fig|287.6624.peg.336 | -
Lysophospholipase L2 (2-acylglycerophosphoethanolamine, n-C12:0) | H2O + 2-Acyl-sn-glycero-3-phosphoethanolamine dodecanoyl ⇌ H+ + Glycerophosphoethanolamine + ddca | cytosol_0 | 3.1.1.5 | fig|287.6624.peg.1803 or fig|287.6624.peg.336 | -
Lysophospholipase L1 (2-acylglycerophosphoethanolamine, n-C18:1) (periplasm) | H2O + L-2-Lysophosphatidylethanolamine ⇌ H+ + Glycerophosphoethanolamine + octadecenoate | cytosol_0 | 3.1.1.5 | fig|287.6624.peg.336 or fig|287.6624.peg.1803 | -
Lysophospholipase L2 (2-acylglycerophosphoethanolamine, n-C16:0) | H2O + 2-Acyl-sn-glycero-3-phosphoethanolamine (n-C16:0) ⇌ H+ + Palmitate + Glycerophosphoethanolamine | cytosol_0 | 3.1.1.5 | fig|287.6624.peg.336 or fig|287.6624.peg.1803 | -
Lysophospholipase L1 (2-acylglycerophosphoglycerol, n-C16:0) (periplasm) | H2O + 1-Acyl-sn-glycero-3-phosphoglycerol hexadecanoyl ⇌ H+ + Palmitate + Glycerophosphoglycerol | cytosol_0 | 3.1.1.5 | fig|287.6624.peg.1803 or fig|287.6624.peg.336 | -
Lysophospholipase L2 (2-acylglycerophosphoglycerol, n-C16:0) | H2O + 2-Acyl-sn-glycero-3-phosphoglycerol hexadecanoyl ⇌ H+ + Palmitate + Glycerophosphoglycerol | cytosol_0 | 3.1.1.5 | fig|287.6624.peg.336 or fig|287.6624.peg.1803 | -
Lysophospholipase L1 (2-acylglycerophosphoethanolamine, n-C16:0) (periplasm) | H2O + 1-Acyl-sn-glycero-3-phosphoethanolamine hexadecanoyl ⇌ H+ + Palmitate + Glycerophosphoethanolamine | cytosol_0 | 3.1.1.5 | fig|287.6624.peg.336 or fig|287.6624.peg.1803 | -
Lysophospholipase L2 (2-acylglycerophosphoethanolamine, n-C18:1) | H2O + 2-Acyl-sn-glycero-3-phosphoethanolamine octadec-11-enoyl ⇌ H+ + Glycerophosphoethanolamine + octadecenoate | cytosol_0 | 3.1.1.5 | fig|287.6624.peg.1803 or fig|287.6624.peg.336 | -
Lysophospholipase L2 (2-acylglycerophosphoethanolamine, n-C14:0) | H2O + 2-Acyl-sn-glycero-3-phosphoethanolamine tetradecanoyl ⇌ H+ + Glycerophosphoethanolamine + Myristic acid | cytosol_0 | 3.1.1.5 | fig|287.6624.peg.336 or fig|287.6624.peg.1803 | -
Lysophospholipase L2 (2-acylglycerophosphoethanolamine, n-C18:0) | H2O + 2-Acyl-sn-glycero-3-phosphoethanolamine (n-C18:0) ⇌ H+ + Glycerophosphoethanolamine + ocdca | cytosol_0 | 3.1.1.5 | fig|287.6624.peg.336 or fig|287.6624.peg.1803 | -
Lysophospholipase L1 (2-acylglycerophosphoethanolamine, n-C14:0) (periplasm) | H2O + 1-Acyl-sn-glycero-3-phosphoethanolamine tetradecanoyl ⇌ H+ + Glycerophosphoethanolamine + Myristic acid | cytosol_0 | 3.1.1.5 | fig|287.6624.peg.336 or fig|287.6624.peg.1803 | -
Lysophospholipase L1 (2-acylglycerophosphoethanolamine, n-C12:0) (periplasm) | H2O + 1-Acyl-sn-glycero-3-phosphoethanolamine dodecanoyl ⇌ H+ + Glycerophosphoethanolamine + ddca | cytosol_0 | 3.1.1.5 | fig|287.6624.peg.1803 or fig|287.6624.peg.336 | -
Lysophospholipase L1 (2-acylglycerophosphoethanolamine, n-C14:1) (periplasm) | H2O + 1-Acyl-sn-glycero-3-phosphoethanolamine tetradec-7-enoyl ⇌ H+ + Glycerophosphoethanolamine + tetradecenoate | cytosol_0 | 3.1.1.5 | fig|287.6624.peg.1803 or fig|287.6624.peg.336 | -
Lysophospholipase L2 (2-acylglycerophosphoethanolamine, n-C16:1) | H2O + 2-Acyl-sn-glycero-3-phosphoethanolamine hexadec-9-enoyl ⇌ H+ + Glycerophosphoethanolamine + hexadecenoate | cytosol_0 | 3.1.1.5 | fig|287.6624.peg.336 or fig|287.6624.peg.1803 | -
Lysophospholipase L1 (2-acylglycerophosphoglycerol, n-C16:1) (periplasm) | H2O + 1-Acyl-sn-glycero-3-phosphoglycerol hexadec-9-enoyl ⇌ H+ + Glycerophosphoglycerol + hexadecenoate | cytosol_0 | 3.1.1.5 | fig|287.6624.peg.336 or fig|287.6624.peg.1803 | -
Glycerophosphodiester phosphodiesterase (Glycerophosphoglycerol) | H2O + Glycerophosphoglycerol → H+ + Glycerol-3-phosphate + Glycerol | cytosol_0 | 3.1.4.46 | fig|287.6624.peg.6087 or fig|287.6624.peg.2183 | -
Lysophospholipase L2 (2-acylglycerophosphoglycerol, n-C12:0) | H2O + 2-Acyl-sn-glycero-3-phosphoglycerol dodecanoyl ⇌ H+ + ddca + Glycerophosphoglycerol | cytosol_0 | 3.1.1.5 | fig|287.6624.peg.336 or fig|287.6624.peg.1803 | -
Lysophospholipase L1 (2-acylglycerophosphoglycerol, n-C12:0) (periplasm) | H2O + 1-Acyl-sn-glycero-3-phosphoglycerol dodecanoyl ⇌ H+ + ddca + Glycerophosphoglycerol | cytosol_0 | 3.1.1.5 | fig|287.6624.peg.1803 or fig|287.6624.peg.336 | -
Lysophospholipase L1 (2-acylglycerophosphoglycerol, n-C18:0) (periplasm) | H2O + 1-Acyl-sn-glycero-3-phosphoglycerol octadecanoyl ⇌ H+ + ocdca + Glycerophosphoglycerol | cytosol_0 | 3.1.1.5 | fig|287.6624.peg.336 or fig|287.6624.peg.1803 | -
Lysophospholipase L2 (2-acylglycerophosphoglycerol, n-C18:0) | H2O + 2-Acyl-sn-glycero-3-phosphoglycerol octadecanoyl ⇌ H+ + ocdca + Glycerophosphoglycerol | cytosol_0 | 3.1.1.5 | fig|287.6624.peg.336 or fig|287.6624.peg.1803 | -
Lysophospholipase L1 (2-acylglycerophosphoglycerol, n-C14:1) (periplasm) | H2O + 1-Acyl-sn-glycero-3-phosphoglycerol tetradec-7-enoyl ⇌ H+ + Glycerophosphoglycerol + tetradecenoate | cytosol_0 | 3.1.1.5 | fig|287.6624.peg.1803 or fig|287.6624.peg.336 | -
Lysophospholipase L2 (2-acylglycerophosphoglycerol, n-C14:0) | H2O + 2-Acyl-sn-glycero-3-phosphoglycerol tetradecanoyl ⇌ H+ + Glycerophosphoglycerol + Myristic acid | cytosol_0 | 3.1.1.5 | fig|287.6624.peg.336 or fig|287.6624.peg.1803 | -
Lysophospholipase L2 (2-acylglycerophosphoglycerol, n-C18:1) | H2O + 2-Acyl-sn-glycero-3-phosphoglycerol octadec-11-enoyl ⇌ H+ + Glycerophosphoglycerol + octadecenoate | cytosol_0 | 3.1.1.5 | fig|287.6624.peg.336 or fig|287.6624.peg.1803 | -
Lysophospholipase L1 (2-acylglycerophosphoglycerol, n-C14:0) (periplasm) | H2O + 1-Acyl-sn-glycero-3-phosphoglycerol tetradecanoyl ⇌ H+ + Glycerophosphoglycerol + Myristic acid | cytosol_0 | 3.1.1.5 | fig|287.6624.peg.1803 or fig|287.6624.peg.336 | -
Lysophospholipase L1 (2-acylglycerophosphoglycerol, n-C18:1) (periplasm) | H2O + 1-Acyl-sn-glycero-3-phosphoglycerol octadec-11-enoyl ⇌ H+ + Glycerophosphoglycerol + octadecenoate | cytosol_0 | 3.1.1.5 | fig|287.6624.peg.336 or fig|287.6624.peg.1803 | -
Lysophospholipase L2 (2-acylglycerophosphoglycerol, n-C16:1) | H2O + 2-Acyl-sn-glycero-3-phosphoglycerol hexadec-9-enoyl ⇌ H+ + Glycerophosphoglycerol + hexadecenoate | cytosol_0 | 3.1.1.5 | fig|287.6624.peg.1803 or fig|287.6624.peg.336 | -
fatty-acid--CoA ligase (hexadecenoate), peroxisomal | ATP + CoA + hexadecenoate → PPi + AMP + Hexadecenoyl-CoA | cytosol_0 | - | fig|287.6624.peg.4371 or fig|287.6624.peg.1238 or fig|287.6624.peg.1806 or fig|287.6624.peg.1805 | -
fatty-acid--CoA ligase (octadecenoate) | ATP + CoA + octadecenoate → PPi + AMP + Octadecenoyl-CoA | cytosol_0 | - | fig|287.6624.peg.4371 or fig|287.6624.peg.1238 or fig|287.6624.peg.1805 or fig|287.6624.peg.1806 | -
1-tetradec-7-enoyl-sn-glycerol 3-phosphate O-acyltransferase (n-C14:1) | H+ + Tetradecenoyl-ACP + 1-tetradec-7-enoyl-sn-glycerol 3-phosphate → ACP + 1,2-ditetradec-7-enoyl-sn-glycerol 3-phosphate | cytosol_0 | 2.3.1.51 | fig|287.6624.peg.389 | -
diacylglycerol kinase (n-C14:1) | ATP + 1,2-Diacyl-sn-glycerol ditetradec-7-enoyl ⇌ ADP + 1,2-ditetradec-7-enoyl-sn-glycerol 3-phosphate | cytosol_0 | 2.7.1.107 | fig|287.6624.peg.1507 | -
CDP-diacylglycerol synthetase (n-C14:1) | CTP + 1,2-ditetradec-7-enoyl-sn-glycerol 3-phosphate ⇌ PPi + H+ + CDP-1,2-ditetradec-7-enoylglycerol | cytosol_0 | 2.7.7.41 | fig|287.6624.peg.1459 or fig|287.6624.peg.5430 | -
Phosphatidylserine syntase (n-C14:1) | L-Serine + CDP-1,2-ditetradec-7-enoylglycerol → CMP + 2 H+ + phosphatidylserine ditetradec-7-enoyl | cytosol_0 | 2.7.8.8 | fig|287.6624.peg.5982 | -
Phosphatidylserine decarboxylase (n-C14:1) | 2 H+ + phosphatidylserine ditetradec-7-enoyl ⇌ CO2 + phosphatidylethanolamine ditetradec-7-enoyl | cytosol_0 | 4.1.1.65 | fig|287.6624.peg.6257 | -
1-octadecanoyl-sn-glycerol 3-phosphate O-acyltransferase (n-C18:0) | 2 H+ + Octadecanoyl-ACP + 1-octadecanoyl-sn-glycerol 3-phosphate → ACP + 1,2-dioctadecanoyl-sn-glycerol 3-phosphate | cytosol_0 | 2.3.1.51 | fig|287.6624.peg.389 | -
7-methyl-octanoyl-ACP:malonyl-[acyl-carrier-protein] C-acyltransferase (decarboxylating) | Malonyl-acyl-carrierprotein- + 7-methyl-octanoyl-ACP → CO2 + ACP + 9-methyl-3-oxo-decanoyl-ACP | cytosol_0 | 2.3.1.0 | (fig|287.6624.peg.2256 or fig|287.6624.peg.4265) and fig|287.6624.peg.1766 | -
9-methyl-3-oxo-decanoyl-ACP:NADP+ oxidoreductase | NADPH + H+ + 9-methyl-3-oxo-decanoyl-ACP → NADP + 9-methyl-3-hydroxy-decanoyl-ACP | cytosol_0 | 1.1.1.0 | unknown gene | -
9-methyl-3-hydroxy-decanoyl-ACP hydro-lyase | 9-methyl-3-hydroxy-decanoyl-ACP → H2O + 9-methyl-trans-dec-2-enoyl-ACP | cytosol_0 | 4.2.1.0 | unknown gene | -
9-methyl-trans-dec-2-enoyl-ACP:NAD+ oxidoreductase (A-specific) | NADH + H+ + 9-methyl-trans-dec-2-enoyl-ACP → NAD + 9-methyl-decanoyl-ACP | cytosol_0 | 1.3.1.0 | fig|287.6624.peg.4574 or fig|287.6624.peg.981 | -
9-methyl-decanoyl-ACP:malonyl-[acyl-carrier-protein] C-acyltransferase (decarboxylating) | Malonyl-acyl-carrierprotein- + 9-methyl-decanoyl-ACP → CO2 + ACP + 11-methyl-3-oxo-dodecanoyl-ACP | cytosol_0 | 2.3.1.0 | (fig|287.6624.peg.4265 or fig|287.6624.peg.2256) and fig|287.6624.peg.1766 | -
11-methyl-3-oxo-dodecanoyl-ACP:NADP+ oxidoreductase | H+ + NADPH + 11-methyl-3-oxo-dodecanoyl-ACP → 11-methyl-3-hydroxy-dodecanoyl-ACP + NADP | cytosol_0 | 1.1.1.0 | unknown gene | -
11-methyl-3-hydroxy-dodecanoyl-ACP hydro-lyase | 11-methyl-3-hydroxy-dodecanoyl-ACP → 11-methyl-trans-dodec-2-enoyl-ACP + H2O | cytosol_0 | 4.2.1.0 | unknown gene | -
11-methyl-trans-dodec-2-enoyl-ACP:NAD+ oxidoreductase (A-specific) | NADH + H+ + 11-methyl-trans-dodec-2-enoyl-ACP → NAD + 11-methyl-dodecanoyl-ACP | cytosol_0 | 1.3.1.0 | fig|287.6624.peg.981 or fig|287.6624.peg.4574 | -
11-methyl-dodecanoyl-ACP:malonyl-[acyl-carrier-protein] C-acyltransferase (decarboxylating) | Malonyl-acyl-carrierprotein- + 11-methyl-dodecanoyl-ACP → CO2 + ACP + 13-methyl-3-oxo-tetra-decanoyl-ACP | cytosol_0 | 2.3.1.0 | fig|287.6624.peg.1766 and (fig|287.6624.peg.2256 or fig|287.6624.peg.4265) | -
13-methyl-3-oxo-tetra-decanoyl-ACP:NADP+ oxidoreductase | H+ + NADPH + 13-methyl-3-oxo-tetra-decanoyl-ACP → NADP + 13-methyl-3-hydroxy-tetra-decanoyl-ACP | cytosol_0 | 1.1.1.0 | unknown gene | -
13-methyl-3-hydroxy-tetra-decanoyl-ACP hydro-lyase | 13-methyl-3-hydroxy-tetra-decanoyl-ACP → H2O + 13-methyl-trans-tetra-dec-2-enoyl-ACP | cytosol_0 | 4.2.1.0 | unknown gene | -
13-methyl-trans-tetra-dec-2-enoyl-ACP:NAD+ oxidoreductase (A-specific) | NADH + H+ + 13-methyl-trans-tetra-dec-2-enoyl-ACP → NAD + 13-methyl-tetra-decanoyl-ACP | cytosol_0 | 1.3.1.0 | fig|287.6624.peg.981 or fig|287.6624.peg.4574 | -
13-methyl-tetra-decanoyl-ACP:malonyl-[acyl-carrier-protein] C-acyltransferase (decarboxylating) | Malonyl-acyl-carrierprotein- + 13-methyl-tetra-decanoyl-ACP → CO2 + ACP + 15-methyl-3-oxo-hexa-decanoyl-ACP | cytosol_0 | 2.3.1.0 | fig|287.6624.peg.1766 and (fig|287.6624.peg.2256 or fig|287.6624.peg.4265) | -
15-methyl-3-oxo-hexa-decanoyl-ACP:NADP+ oxidoreductase | 15-methyl-3-oxo-hexa-decanoyl-ACP + NADPH + H+ → 15-methyl-3-hydroxy-hexa-decanoyl-ACP + NADP | cytosol_0 | 1.1.1.0 | unknown gene | -
15-methyl-3-hydroxy-hexa-decanoyl-ACP hydro-lyase | 15-methyl-3-hydroxy-hexa-decanoyl-ACP → 15-methyl-trans-hexa-dec-2-enoyl-ACP + H2O | cytosol_0 | 4.2.1.0 | unknown gene | -
15-methyl-trans-hexa-dec-2-enoyl-ACP:NAD+ oxidoreductase (A-specific) | NADH + H+ + 15-methyl-trans-hexa-dec-2-enoyl-ACP → NAD + 15-methyl-hexa-decanoyl-ACP | cytosol_0 | 1.3.1.0 | fig|287.6624.peg.4574 or fig|287.6624.peg.981 | -
6-methyl-octanoyl-ACP:malonyl-[acyl-carrier-protein] C-acyltransferase (decarboxylating) | Malonyl-acyl-carrierprotein- + 6-methyl-octanoyl-ACP → CO2 + ACP + 8-methyl-3-oxo-decanoyl-ACP | cytosol_0 | 2.3.1.0 | fig|287.6624.peg.1766 and (fig|287.6624.peg.4265 or fig|287.6624.peg.2256) | -
8-methyl-3-oxo-decanoyl-ACP:NADP+ oxidoreductase | NADPH + 8-methyl-3-oxo-decanoyl-ACP + H+ → NADP + 8-methyl-3-hydroxy-decanoyl-ACP | cytosol_0 | 1.1.1.0 | unknown gene | -
8-methyl-3-hydroxy-decanoyl-ACP hydro-lyase | 8-methyl-3-hydroxy-decanoyl-ACP → 8-methyl-trans-dec-2-enoyl-ACP + H2O | cytosol_0 | 4.2.1.0 | unknown gene | -
8-methyl-trans-dec-2-enoyl-ACP:NAD+ oxidoreductase (A-specific) | NADH + H+ + 8-methyl-trans-dec-2-enoyl-ACP → NAD + 8-methyl-decanoyl-ACP | cytosol_0 | 1.3.1.0 | fig|287.6624.peg.981 or fig|287.6624.peg.4574 | -
8-methyl-decanoyl-ACP:malonyl-[acyl-carrier-protein] C-acyltransferase (decarboxylating) | Malonyl-acyl-carrierprotein- + 8-methyl-decanoyl-ACP → CO2 + ACP + 10-methyl-3-oxo-dodecanoyl-ACP | cytosol_0 | 2.3.1.0 | (fig|287.6624.peg.2256 or fig|287.6624.peg.4265) and fig|287.6624.peg.1766 | -
10-methyl-3-oxo-dodecanoyl-ACP:NADP+ oxidoreductase | 10-methyl-3-oxo-dodecanoyl-ACP + H+ + NADPH → NADP + 10-methyl-3-hydroxy-dodecanoyl-ACP | cytosol_0 | 1.1.1.0 | unknown gene | -
10-methyl-3-hydroxy-dodecanoyl-ACP hydro-lyase | 10-methyl-3-hydroxy-dodecanoyl-ACP → 10-methyl-trans-dodec-2-enoyl-ACP + H2O | cytosol_0 | 4.2.1.0 | unknown gene | -
10-methyl-trans-dodec-2-enoyl-ACP:NAD+ oxidoreductase (A-specific) | NADH + H+ + 10-methyl-trans-dodec-2-enoyl-ACP → NAD + 10-methyl-dodecanoyl-ACP | cytosol_0 | 1.3.1.0 | fig|287.6624.peg.981 or fig|287.6624.peg.4574 | -
10-methyl-dodecanoyl-ACP:malonyl-[acyl-carrier-protein] C-acyltransferase (decarboxylating) | Malonyl-acyl-carrierprotein- + 10-methyl-dodecanoyl-ACP → CO2 + ACP + 12-methyl-3-oxo-tetra-decanoyl-ACP | cytosol_0 | 2.3.1.0 | fig|287.6624.peg.1766 and (fig|287.6624.peg.2256 or fig|287.6624.peg.4265) | -
12-methyl-3-oxo-tetra-decanoyl-ACP:NADP+ oxidoreductase | H+ + 12-methyl-3-oxo-tetra-decanoyl-ACP + NADPH → NADP + 12-methyl-3-hydroxy-tetra-decanoyl-ACP | cytosol_0 | 1.1.1.0 | unknown gene | -
12-methyl-3-hydroxy-tetra-decanoyl-ACP hydro-lyase | 12-methyl-3-hydroxy-tetra-decanoyl-ACP → 12-methyl-trans-tetra-dec-2-enoyl-ACP + H2O | cytosol_0 | 4.2.1.0 | unknown gene | -
12-methyl-trans-tetra-dec-2-enoyl-ACP:NAD+ oxidoreductase (A-specific) | NADH + H+ + 12-methyl-trans-tetra-dec-2-enoyl-ACP → NAD + 12-methyl-tetra-decanoyl-ACP | cytosol_0 | 1.3.1.0 | fig|287.6624.peg.981 or fig|287.6624.peg.4574 | -
12-methyl-tetra-decanoyl-ACP:malonyl-[acyl-carrier-protein] C-acyltransferase (decarboxylating) | Malonyl-acyl-carrierprotein- + 12-methyl-tetra-decanoyl-ACP → CO2 + ACP + 14-methyl-3-oxo-hexa-decanoyl-ACP | cytosol_0 | 2.3.1.0 | fig|287.6624.peg.1766 and (fig|287.6624.peg.4265 or fig|287.6624.peg.2256) | -
14-methyl-3-oxo-hexa-decanoyl-ACP:NADP+ oxidoreductase | H+ + 14-methyl-3-oxo-hexa-decanoyl-ACP + NADPH → NADP + 14-methyl-3-hydroxy-hexa-decanoyl-ACP | cytosol_0 | 1.1.1.0 | unknown gene | -
14-methyl-3-hydroxy-hexa-decanoyl-ACP hydro-lyase | 14-methyl-3-hydroxy-hexa-decanoyl-ACP → 14-methyl-trans-hexa-dec-2-enoyl-ACP + H2O | cytosol_0 | 4.2.1.0 | unknown gene | -
14-methyl-trans-hexa-dec-2-enoyl-ACP:NAD+ oxidoreductase (A-specific) | NADH + H+ + 14-methyl-trans-hexa-dec-2-enoyl-ACP → NAD + 14-methyl-hexa-decanoyl-ACP | cytosol_0 | 1.3.1.0 | fig|287.6624.peg.4574 or fig|287.6624.peg.981 | -
4-methyl-pentanoyl-ACP:malonyl-[acyl-carrier-protein] C-acyltransferase (decarboxylating) | Malonyl-acyl-carrierprotein- + 4-methyl-pentanoyl-ACP → CO2 + ACP + 6-methyl-3-oxo-heptanoyl-ACP | cytosol_0 | 2.3.1.0 | (fig|287.6624.peg.2256 or fig|287.6624.peg.4265) and fig|287.6624.peg.1766 | -
6-methyl-heptanoyl-ACP:malonyl-[acyl-carrier-protein] C-acyltransferase (decarboxylating) | Malonyl-acyl-carrierprotein- + 6-methyl-heptanoyl-ACP → CO2 + ACP + 8-methyl-3-oxo-nonanoyl-ACP | cytosol_0 | 2.3.1.0 | (fig|287.6624.peg.4265 or fig|287.6624.peg.2256) and fig|287.6624.peg.1766 | -
12-methyl-tridecanoyl-ACP:malonyl-[acyl-carrier-protein] C-acyltransferase (decarboxylating) | Malonyl-acyl-carrierprotein- + 12-methyl-tridecanoyl-ACP → CO2 + ACP + 14-methyl-3-oxo-pentadecanoyl-ACP | cytosol_0 | 2.3.1.0 | (fig|287.6624.peg.2256 or fig|287.6624.peg.4265) and fig|287.6624.peg.1766 | -
5-methyl-hexanoyl-ACP:malonyl-[acyl-carrier-protein] C-acyltransferase (decarboxylating) | Malonyl-acyl-carrierprotein- + 5-methyl-hexanoyl-ACP → CO2 + ACP + 7-methyl-3-oxo-octanoyl-ACP | cytosol_0 | 2.3.1.0 | (fig|287.6624.peg.4265 or fig|287.6624.peg.2256) and fig|287.6624.peg.1766 | -
7-methyl-3-oxo-octanoyl-ACP:NADP+ oxidoreductase | NADPH + H+ + 7-methyl-3-oxo-octanoyl-ACP → 7-methyl-3-hydroxy-octanoyl-ACP + NADP | cytosol_0 | 1.1.1.0 | unknown gene | -
7-methyl-3-hydroxy-octanoyl-ACP hydro-lyase | 7-methyl-3-hydroxy-octanoyl-ACP → H2O + 7-methyl-trans-oct-2-enoyl-ACP | cytosol_0 | 4.2.1.0 | unknown gene | -
7-methyl-trans-oct-2-enoyl-ACP:NAD+ oxidoreductase (A-specific) | NADH + H+ + 7-methyl-trans-oct-2-enoyl-ACP → NAD + 7-methyl-octanoyl-ACP | cytosol_0 | 1.3.1.0 | fig|287.6624.peg.981 or fig|287.6624.peg.4574 | -
4-methyl-hexanoyl-ACP:malonyl-[acyl-carrier-protein] C-acyltransferase (decarboxylating) | Malonyl-acyl-carrierprotein- + 4-methyl-hexanoyl-ACP → CO2 + ACP + 6-methyl-3-oxo-octanoyl-ACP | cytosol_0 | 2.3.1.0 | (fig|287.6624.peg.2256 or fig|287.6624.peg.4265) and fig|287.6624.peg.1766 | -
6-methyl-3-oxo-octanoyl-ACP:NADP+ oxidoreductase | 6-methyl-3-oxo-octanoyl-ACP + NADPH + H+ → NADP + 6-methyl-3-hydroxy-octanoyl-ACP | cytosol_0 | 1.1.1.0 | unknown gene | -
6-methyl-3-hydroxy-octanoyl-ACP hydro-lyase | 6-methyl-3-hydroxy-octanoyl-ACP → H2O + 6-methyl-trans-oct-2-enoyl-ACP | cytosol_0 | 4.2.1.0 | unknown gene | -
6-methyl-trans-oct-2-enoyl-ACP:NAD+ oxidoreductase (A-specific) | NADH + H+ + 6-methyl-trans-oct-2-enoyl-ACP → NAD + 6-methyl-octanoyl-ACP | cytosol_0 | 1.3.1.0 | fig|287.6624.peg.4574 or fig|287.6624.peg.981 | -
3-Oxooctodecanoyl-ACP:malonyl-[acyl-carrier-protein] C-acyltransferase (decarboxylating) | hexadecanoyl-acp + Malonyl-acyl-carrierprotein- → CO2 + ACP + 3-Oxooctodecanoyl-ACP | cytosol_0 | 2.3.1.0 | fig|287.6624.peg.1766 and (fig|287.6624.peg.4265 or fig|287.6624.peg.2256) | -
8-methyl-nonanoyl-ACP:malonyl-[acyl-carrier-protein] C-acyltransferase (decarboxylating) | Malonyl-acyl-carrierprotein- + 8-methyl-nonanoyl-ACP → CO2 + ACP + 10-methyl-3-oxo-undecanoyl-ACP | cytosol_0 | 2.3.1.0 | (fig|287.6624.peg.4265 or fig|287.6624.peg.2256) and fig|287.6624.peg.1766 | -
10-methyl-undecanoyl-ACP:malonyl-[acyl-carrier-protein] C-acyltransferase (decarboxylating) | Malonyl-acyl-carrierprotein- + 10-methyl-undecanoyl-ACP → CO2 + ACP + 12-methyl-3-oxo-tridecanoyl-ACP | cytosol_0 | 2.3.1.0 | fig|287.6624.peg.1766 and (fig|287.6624.peg.2256 or fig|287.6624.peg.4265) | -
Fatty acid biosynthesis n C18 0 | Acetoacetyl-ACP + 15 H+ + 7 Malonyl-acyl-carrierprotein- + 16 NADPH → Octadecanoyl-ACP + 16 NADP + 7 ACP + 8 H2O + 7 CO2 | cytosol_0 | - | unknown gene | -
5-methyl-3-oxo-hexanoyl-ACP:NADP+ oxidoreductase | NADPH + H+ + 5-methyl-3-oxo-hexanoyl-ACP → 5-methyl-3-hydroxy-hexanoyl-ACP + NADP | cytosol_0 | 1.1.1.0 | unknown gene | -
5-methyl-3-hydroxy-hexanoyl-ACP hydro-lyase | 5-methyl-3-hydroxy-hexanoyl-ACP → 5-methyl-trans-hex-2-enoyl-ACP + H2O | cytosol_0 | 4.2.1.0 | unknown gene | -
5-methyl-trans-hex-2-enoyl-ACP:NAD+ oxidoreductase (A-specific) | NADH + H+ + 5-methyl-trans-hex-2-enoyl-ACP → NAD + 5-methyl-hexanoyl-ACP | cytosol_0 | 1.3.1.0 | fig|287.6624.peg.981 or fig|287.6624.peg.4574 | -